Cardiolipin Biosynthesis CL(12:0/16:0/16:1(9Z)/20:1(13Z)) (PW007200)

Organism: Saccharomyces cerevisiae S288C
Source: YMDB

Reactions of these enzymes among the pathway's metabolites:
1. PA(12:0/16:0) + Hydrogen Ion + Cytidine triphosphate => Pyrophosphate + CDP-DG(12:0/16:0); enzyme: Phosphatidate cytidylyltransferase (CDS1), Phosphatidate cytidylyltransferase, mitochondrial (TAM41)
2. CDP-DG(12:0/16:0) + Glycerol 3-phosphate => PGP(16:0/16:0) + Hydrogen Ion + Cytidine monophosphate; enzyme: CDP-diacylglycerol--glycerol-3-phosphate 3-phosphatidyltransferase (PGS1)
3. PGP(16:0/16:0) + water => phosphate + PG(16:0/16:0); enzyme: Phosphatidylglycerophosphatase GEP4, mitochondrial (GEP4)
4. PG(16:0/16:0) + CDP-DG(16:1(9Z)/20:1(13Z)) => Cytidine monophosphate + Hydrogen Ion + CL(12:0/16:0/16:1(9Z)/20:1(13Z)); enzyme: Cardiolipin synthase (CRD1)
5. CL(12:0/16:0/16:1(9Z)/20:1(13Z)) => 1-MLCL(0:0/12:0/16:0/16:1(9Z)); enzyme: Cld1p (N1P9W4)
6. 2-MLCL(12:0/16:0/16:1(9Z)/0:0) => CL(12:0/16:0/16:1(9Z)/20:1(13Z)); enzyme: Taz1p (N1NWI7)

Proteins:
Probable 1-acyl-sn-glycerol-3-phosphate acyltransferase (SLC1, YDL052C, P33333); Glycerol-3-phosphate O-acyltransferase 1 (GPT1, YBL011W, P32784); Glycerol-3-phosphate O-acyltransferase 2 (GPT2, YKR067W, P36148); Lysophospholipid acyltransferase (ALE1, YOR175C, Q08548); CDP-diacylglycerol--glycerol-3-phosphate 3-phosphatidyltransferase (PGS1, YCL004W, P25578); Phosphatidate cytidylyltransferase (CDS1, YBR029C, P38221); Cardiolipin synthase (CRD1, YDL142C, Q07560); Lipase 5 (TGL5, YOR081C, Q12043); Lipase 4 (TGL4, YKR089C, P36165); Phosphatidylglycerophosphatase GEP4, mitochondrial (GEP4, YHR100C, P38812); Taz1p (N1NWI7); Cld1p (N1P9W4); Mitochondrial distribution and morphology protein 35 (MDM35, YKL053C-A, O60200); Mitochondrial distribution and morphology protein 10 (MDM10, YAL010C, P18409); Maintenance of mitochondrial morphology protein 1 (MMM1, YLL006W, P41800); Mitochondrial distribution and morphology protein 34 (MDM34, YGL219C, P53083); Phosphatidate cytidylyltransferase, mitochondrial (TAM41, YGR046W, P53230); Protein UPS1, mitochondrial (UPS1, YLR193C, Q05776); Lysophosphatidic acid:oleoyl-CoA acyltransferase 1 (LOA1, YPR139C, Q06508); Mitochondrial distribution and morphology protein 12 (MDM12, YOL009C, Q92328)

Metabolites:
Coenzyme A; Glycerol 3-phosphate; Pyrophosphate; LPA(16:0/0:0); Cytidine triphosphate; Palmityl-CoA; Dihydroxyacetone phosphate; Cytidine monophosphate; NADPH; NADP; hexadec-2-enoyl-CoA; palmitoyl-CoA; hydron; water; phosphate; PA(12:0/16:0); PA(16:0/16:1(9Z)); CL(12:0/16:0/16:1(9Z)/20:1(13Z)); 1-MLCL(0:0/12:0/16:0/16:1(9Z)); 2-MLCL(12:0/16:0/16:1(9Z)/0:0); CDP-DG(12:0/16:0); CDP-DG(16:1(9Z)/20:1(13Z)); PGP(16:0/16:0); PG(16:0/16:0); Glycerone phosphate